Reactions with no subsystem in Bifidobacterium animalis subsp lactis B420
Subsystem of AGORA2 Bifidobacterium animalis subsp lactis B420, a genome-scale metabolic model of Bifidobacterium animalis subsp lactis B420, version 2.01. It holds 6 reactions and 9 genes.

1. ATP synthase (four protons for one ATP) (ATPS4), EC 3.6.3.14
   ADP [cytosol] + 4 H+ [extracellular space] + phosphate [cytosol] -> ATP [cytosol] + H2O [cytosol] + 3 H+ [cytosol]
   Genes: unknown gene and W7Y_RS07085 and W7Y_RS07095 and unknown gene and W7Y_RS07100 and W7Y_RS07090 and unknown genes and W7Y_RS07105

2. Fe2 NAD oxidoreductase (FE2DH)
   2 Fe2+ + H+ + NAD+ <-> 2 Fe3+ + NADH  (cytosol)
   Genes: W7Y_RS00275

3. bio1
   0.0079397 10-Formyltetrahydrofolate + 0.0079397 2-Demethylmenaquinone 8 + 0.0079397 5-Methyltetrahydrofolate + 0.0079397 acyl carrier protein + 0.0018061 Peptidoglycan polymer (n subunits) + 0.0079397 Adenosylcobalamin + 0.0018061 Anteisoheptadecanoyllipoteichoic acid (n=24), linked, unsubstituted + 0.0018061 Anteisoheptadecanoyllipoteichoic acid (n=24), linked, N-acetyl-D-glucosamine + 0.0018061 Anteisoheptadecanoyllipoteichoic acid (n=24), linked, D-alanine substituted + 0.0018061 Anteisoheptadecanoyllipoteichoic acid (n=24), linked, glucose substituted + 0.26756 L-alanine + 0.0079397 S-Adenosyl-L-methionine + 0.1934 L-arginine + 0.14833 L-asparagine + 0.14833 L-aspartate + 41.2914 ATP + 0.0079397 calcium(2+) + 0.0079397 Chloride + 0.0085871 cardiolipin (tetraoctadecanoyl, n-C18:0) + 0.0085871 cardiolipin (14-methyl-hexadecanoyl, anteiso-C17) + 0.0085871 cardiolipin (15-methyl-hexadecanoyl, iso-C17) + 0.0079397 CoA + 0.0079397 Co2+ + 0.026124 CTP + 0.0079397 Cu2+ + 0.056954 L-cysteine + 0.010614 dATP + 0.016257 dCTP + 0.016257 dGTP + DNA replication + 0.010614 dTTP + 0.0079397 FAD + 0.0079397 Fe2+ + 0.0079397 Fe3+ + 0.261 L-glutamine + 0.261 L-glutamate + 0.40933 Glycine + 0.0018061 glycerol teichoic acid (n=45), linked, unsubstituted + 0.0018061 glycerol teichoic acid (n=45), linked, D-ala substituted + 0.0018061 glycerol teichoic acid (n=45), linked, glucose substituted + 0.0079397 Reduced glutathione + 0.042403 GTP + 41.257 H+ + 0.081948 L-histidine + 0.0018061 Isoheptadecanoyllipoteichoic acid (n=24), linked, unsubstituted + 0.0018061 Isoheptadecanoyllipoteichoic acid (n=24), linked, N-acetyl-D-glucosamine + 0.0018061 Isoheptadecanoyllipoteichoic acid (n=24), linked, D-alanine substituted + 0.0018061 Isoheptadecanoyllipoteichoic acid (n=24), linked, glucose substituted + 0.27043 L-isoleucine + 0.0079397 potassium + 0.34746 L-leucine + 0.3237 L-lysine + 0.1135 L-methionine + 0.0079397 magnesium + 0.0079397 Mn2+ + 0.0079397 Menaquinone 8 + 0.0079397 NAD+ + 0.0079397 NADP+ + 0.0085871 phosphatidylethanolamine (dioctadecanoyl, n-C18:0) + 0.0085871 Phosphatidylethanolamine (14-methyl-hexadecanoyl, anteiso-C17) + 0.0085871 Phosphatidylethanolamine (15-methyl-hexadecanoyl, iso-C17) + 0.0085871 Phosphatidylglycerol (dioctadecanoyl, n-C18:0) + 0.0085871 Phosphatidylglycerol (14-methyl-hexadecanoyl, anteiso-C17) + 0.0085871 Phosphatidylglycerol (15-methyl-hexadecanoyl, iso-C17) + 0.17619 L-phenylalanine + 0.0079397 Protoheme + 0.16103 L-proline + Protein biosynthesis + 0.0079397 Putrescine + 0.0079397 Pyridoxal 5-phosphate + 0.0079397 Ubiquinone-8 + 0.0079397 Riboflavin + RNA transcription + 0.21675 L-serine + 0.0079397 Siroheme + 0.0079397 sulfate + 0.0079397 Spermidine + 0.0018061 Stearoyllipoteichoic acid (n=24), linked, unsubstituted + 0.0018061 Stearoyllipoteichoic acid (n=24), linked, N-acetyl-D-glucosamine + 0.0018061 Stearoyllipoteichoic acid (n=24), linked, D-alanine substituted + 0.0018061 Stearoyllipoteichoic acid (n=24), linked, glucose substituted + 0.0018061 minor teichoic acid (acetylgalactosamine glucose phosphate, n=30) + 0.0079397 5,6,7,8-Tetrahydrofolate + 0.0079397 Thiamine diphosphate + 0.18684 L-threonine + 0.054496 L-tryptophan + 0.11104 L-tyrosine + 0.0018061 Undecaprenyl diphosphate + 0.001806 UDP-D-glucuronate + 0.028225 UTP + 0.30772 L-valine + 0.0079397 Zinc -> 0.0072242 Peptidoglycan polymer (n-1 subunits) + 41.257 ADP + 0.0079397 apoprotein + Produced biomass + 0.0079397 Cobinamide + 0.0079397 5,6-Dimethylbenzimidazole + 45.354 H2O + 41.2491 phosphate + 0.18489 Diphosphate  (cytosol)

4. flavin reductase (NAD) (FLVRx), EC 1.5.1.36, 1.5.1.41
   H+ + NADH + Riboflavin -> NAD+ + Reduced riboflavin  (cytosol)
   Genes: W7Y_RS04900

5. ferredoxin oxidoreductase (FRDOr), EC 1.18.1.2
   Reduced ferredoxin + NADP+ <-> Oxidized ferredoxin + H+ + NADPH  (cytosol)
   Genes: W7Y_RS00490

6. sn-glycerol 3-phosphate:quinone oxidoreductase (SNG3PQOR)
   Glycerol 3-phosphate + Chinone <-> Dihydroxyacetone phosphate + Hydroquinone  (cytosol)
   Genes: WP_004268319.1